Cardiolipin Biosynthesis CL(i-12:0/13:0/i-14:0/19:0) (SMP0306206)

Organism: Mus musculus
Category: Metabolite Pathway / Metabolic

Description:
Cardiolipin (CL) is an important component of the inner mitochondrial membrane where it constitutes about 20% of the total lipid composition. It is essential for the optimal function of numerous enzymes that are involved in mitochondrial energy metabolism (Wikipedia). Cardiolipin biosynthesis occurs mainly in the mitochondria, but there also exists an alternative synthesis route for CDP-diacylglycerol that takes place in the endoplasmic reticulum. This second route may supplement this pathway. All membrane-localized enzymes are coloured dark green in the image. First, dihydroxyacetone phosphate (or glycerone phosphate) from glycolysis is used by the cytosolic enzyme glycerol-3-phosphate dehydrogenase [NAD(+)] to synthesize sn-glycerol 3-phosphate. Second, the mitochondrial outer membrane enzyme glycerol-3-phosphate acyltransferase esterifies an acyl-group to the sn-1 position of sn-glycerol 3-phosphate to form 1-acyl-sn-glycerol 3-phosphate (lysophosphatidic acid or LPA). Third, the enzyme 1-acyl-sn-glycerol-3-phosphate acyltransferase converts LPA into phosphatidic acid (PA or 1,2-diacyl-sn-glycerol 3-phosphate) by esterifying an acyl-group to the sn-2 position of the glycerol backbone. PA is then transferred to the inner mitochondrial membrane to continue cardiolipin synthesis. Fourth, magnesium-dependent phosphatidate cytidylyltransferase catalyzes the conversion of PA into CDP-diacylglycerol. Fifth, CDP-diacylglycerol--glycerol-3-phosphate 3-phosphatidyltransferase synthesizes phosphatidylglycerophosphate (PGP). Sixth, phosphatidylglycerophosphatase and protein-tyrosine phosphatase dephosphorylates PGP to form phosphatidylglycerol (PG). Last, cardiolipin synthase catalyzes the synthesis of cardiolipin by transferring a phosphatidyl group from a second CDP-diacylglycerol to PG. It requires a divalent metal cation cofactor.

References:
PMID 3027100, PMID 3755721, PMID 3015943, PMID 1721057, PMID 16682971, PMID 16141072